C_acetobutylicum (DriesClose/Validation-PaRMMoSaHN): dTDP-N-acetylthomosamine biosynthesis
Organism: an organism or community that the file does not name
3 reactions and 4 genes.

1. dTTP:alpha-D-glucose-1-phosphate thymidylyltransferase (rxn01675_c0), EC 2.7.7.24
   Glucose-1-phosphate + TTP <-> PPi + dTDPglucose  (cytosol)
   Genes: BCPNCO_11920

2. dTDPglucose 4,6-hydro-lyase (rxn01997_c0), EC 4.2.1.46
   dTDPglucose -> H2O + dTDP-4-oxo-6-deoxy-D-glucose  (cytosol)
   Genes: BCPNCO_11115 or BCPNCO_11915

3. dTDP-4-amino-4,6-dideoxy-D-galactose:2-oxoglutarate aminotransferase (rxn03066_c0), EC 2.6.1.33
   2-Oxoglutarate + dTDP-4-amino-4,6-dideoxy-D-galactose <-> L-Glutamate + dTDP-4-oxo-6-deoxy-D-glucose  (cytosol)
   Genes: BCPNCO_12005

Genes: BCPNCO_11920, BCPNCO_11115, BCPNCO_11915, BCPNCO_12005